One subsystem of KBase model GCF_000007465.2, a genome-scale metabolic model of Streptococcus mutans UA159: 10 reactions and 7 genes.
The model file names no subsystems; reactions are grouped by the subsystem or pathway that their identifiers have in BiGG, VMH, KEGG or MetaCyc, so a group may be only a fragment of its pathway.

reaction | equation | compartment | EC | gene rule | PMID
ATP:4-(Cytidine 5'-diphospho)-2-C-methyl-D-erythritol 2-phosphotransferase | ATP + 4--cytidine5-diphospho-2-C-methyl-D-erythritol <-> ADP + H+ + 2-phospho-4--cytidine5-diphospho-2-C-methyl-D-erythritol | cytosol | 2.7.1.148 | SMU_1996 | -
(R)-Mevalonate:NADP+ oxidoreductase (CoA acylating) | 2 NADPH + 2 H+ + HMG-CoA -> 2 NADP + CoA + Mevalonic acid | cytosol | 1.1.1.34 | - | -
ATP:(R)-mevalonate 5-phosphotransferase | ATP + Mevalonic acid <-> ADP + H+ + 5-phosphomevalonate | cytosol | 2.7.1.36 | SMU_181 | -
ATP:(R)-5-phosphomevalonate phosphotransferase | ATP + H+ + 5-phosphomevalonate <-> ADP + 5-diphosphomevalonate | cytosol | 2.7.4.2 | SMU_938 | -
ATP:(R)-5-diphosphomevalonate carboxy-lyase (adding ATP; isopentenyl-diphosphate-forming) | ATP + 5-diphosphomevalonate -> ADP + Phosphate + CO2 + Isopentenyldiphosphate | cytosol | 4.1.1.33 | SMU_937 | -
Isopentenyl-diphosphate delta3-delta2-isomerase | Isopentenyldiphosphate <-> DMAPP | cytosol | 5.3.3.2 | SMU_939 | -
Dimethylallyl-diphosphate:isopentenyl-diphosphate | Isopentenyldiphosphate + DMAPP -> PPi + H+ + Geranyldiphosphate | cytosol | 2.5.1.1 | SMU_582 | -
Geranyl-diphosphate:isopentenyl-diphosphate geranyltrans-transferase | Isopentenyldiphosphate + Geranyldiphosphate -> PPi + H+ + Farnesyldiphosphate | cytosol | 2.5.1.10 | SMU_582 | -
Undecaprenyl diphosphate synthase | 8 Isopentenyldiphosphate + Farnesyldiphosphate <-> 8 PPi + 8 H+ + Bactoprenyl diphosphate | cytosol | 2.5.1.31 | SMU_1786 | -
(2E,6E)-farnesyl-diphosphate:isopentenyl-diphosphate farnesyltranstransferase (adding 3 isopentenyl units) | 3 Isopentenyldiphosphate + Farnesyldiphosphate -> 3 PPi + 3 H+ + all-trans-Hexaprenyl diphosphate | cytosol | 2.5.1.83 | - | -

Subsystem: Terpenoid backbone biosynthesis